Purine metabolism in Blautia pseudococcoides
Subsystem of 1796616.0 (lanl/friendlyNets), a genome-scale metabolic model of Blautia pseudococcoides. It holds 64 reactions and 63 genes.
The model file names no subsystems; reactions are grouped by the subsystem or pathway that their identifiers have in BiGG, VMH, KEGG or MetaCyc, so a group may be only a fragment of its pathway.

- XTP + H2O → XMP + PPi + 2 H+ in the cytosol. XTP pyrophosphohydrolase (EC 3.6.1.-, 3.6.1.19, 3.6.1.66), encoded by QQQ91754.1.
- H2O + ATP + L-Glutamine + XMP → PPi + AMP + L-Glutamate + 3 H+ + GMP in the cytosol. Xanthosine-5'-phosphate:L-glutamine amido-ligase (AMP-forming) (EC 6.3.5.2), encoded by QQQ94213.1 or QQQ91531.1 or QQQ91528.1 or QQQ91531.1 or QQQ91528.1.
- GMP + H2O → Guanosine + Phosphate in the cytosol. Guanosine 5'-monophosphate phosphohydrolase (EC 3.1.3.5), encoded by QQQ93984.1 or QQQ91618.1.
- Phosphate + Guanosine ⇌ Guanine + Ribose 1-phosphate in the cytosol. guanosine:phosphate alpha-D-ribosyltransferase (EC 2.4.2.1, 2.4.2.15), encoded by QQQ91909.1.
- PRPP + Guanine → PPi + H+ + GMP in the cytosol. GMP:diphosphate 5-phospho-alpha-D-ribosyltransferase (EC 2.4.2.22, 2.4.2.7, 2.4.2.8), encoded by QQQ94237.1.
- ATP + H+ + GMP ⇌ ADP + GDP in the cytosol. ATP:GMP phosphotransferase (EC 2.7.4.8), encoded by QQQ91235.1 or QQQ93249.1.
- Phosphate + Deoxyguanosine ⇌ Guanine + deoxyribose-1-phosphate in the cytosol. Deoxyguanosine:orthophosphate ribosyltransferase (EC 2.4.2.1, 2.4.2.4), encoded by QQQ91909.1.
- H2O + H+ + Guanine → NH3 + XAN in the cytosol. Guanine aminohydrolase (EC 3.5.4.3), encoded by QQQ92477.1.
- H2O + NAD + HYXN ⇌ XAN + NADH + H+ in the cytosol. hypoxanthine:NAD+ oxidoreductase (EC 1.17.1.4), encoded by QQQ94083.1 or QQQ95417.1 or QQQ91491.1 or QQQ92480.1 or QQQ93273.1 or QQQ92479.1 or QQQ93742.1 or QQQ93275.1 or QQQ94083.1 or QQQ92478.1 or QQQ93741.1 or QQQ93274.1 or QQQ91491.1.
- H2O + NAD + XAN → Urate + NADH + H+ in the cytosol. xanthine:NAD+ oxidoreductase (EC 1.1.1.204, 1.17.1.4), encoded by (QQQ94083.1 or QQQ92478.1 or QQQ93741.1 or QQQ93274.1 or QQQ91491.1) and (QQQ94083.1 or QQQ95417.1 or QQQ91491.1 or QQQ92480.1 or QQQ93273.1) and (QQQ92479.1 or QQQ93742.1 or QQQ93275.1).
- Xanthosine + H2O ⇌ D-Ribose + XAN in the cytosol. Xanthosine ribohydrolase (EC 3.2.2.1, 3.2.2.8), encoded by QQQ93594.1 or QQQ94828.1 or QQQ95412.1.
- H2O + Inosine ⇌ D-Ribose + HYXN in the cytosol. Inosine ribohydrolase (EC 3.2.2.1, 3.2.2.2, 3.2.2.8), encoded by QQQ93594.1 or QQQ94828.1 or QQQ95412.1.
- H2O + Guanosine ⇌ D-Ribose + Guanine in the cytosol. Guanosine ribohydrolase (EC 3.2.2.1, 3.2.2.8), encoded by QQQ93594.1 or QQQ94828.1 or QQQ95412.1.
- PRPP + HYXN → IMP + PPi + H+ in the cytosol. IMP:diphosphate phospho-D-ribosyltransferase (EC 2.4.2.8), encoded by QQQ94237.1.
- GTP + L-Aspartate + IMP → Phosphate + GDP + 2 H+ + Adenylosuccinate in the cytosol. IMP:L-aspartate ligase (GDP-forming) (EC 6.3.4.4), encoded by QQQ94471.1.
- Adenylosuccinate ⇌ AMP + Fumarate in the cytosol. N6-(1,2-dicarboxyethyl)AMP AMP-lyase (fumarate-forming) (EC 4.3.2.2), encoded by QQQ94476.1 or QQQ94476.1.
- SAICAR ⇌ H+ + Fumarate + AICAR in the cytosol. 1-(5'-Phosphoribosyl)-5-amino-4-(N-succinocarboxamide)-imidazole AMP-lyase (EC 4.3.2.2), encoded by QQQ94476.1.
- AICAR + PPi + H+ ⇌ 5-Amino-4-imidazolecarboxyamide + PRPP in the cytosol. 1-(5'-Phosphoribosyl)-5-amino-4-imidazolecarboxamide:pyrophosphate phosphoribosyltransferase (EC 2.4.2.7), encoded by QQQ93603.1.
- PRPP + Adenine → PPi + AMP + H+ in the cytosol. AMP:diphosphate phospho-D-ribosyltransferase (EC 2.4.2.7, 2.4.2.8), encoded by QQQ93603.1.
- H2O + L-Glutamine + PRPP → 5-Phosphoribosylamine + PPi + L-Glutamate + H+ in the cytosol. 5-phosphoribosylamine:diphosphate phospho-alpha-D-ribosyltransferase (glutamate-amidating) (EC 2.4.2.14), encoded by QQQ91153.1 or QQQ94196.1.
- ATP + Glycine + 5-Phosphoribosylamine → ADP + Phosphate + H+ + GAR in the cytosol. 5-Phospho-D-ribosylamine:glycine ligase (ADP-forming) (EC 6.3.4.13), encoded by QQQ93808.1.
- 10-Formyltetrahydrofolate + GAR ⇌ H+ + Tetrahydrofolate + N-Formyl-GAR in the cytosol. 10-Formyltetrahydrofolate:5'-phosphoribosylglycinamide formyltransferase (EC 2.1.2.2), encoded by QQQ93809.1.
- 10-Formyltetrahydrofolate + AICAR ⇌ Tetrahydrofolate + FAICAR in the cytosol. 10-Formyltetrahydrofolate:5'-phosphoribosyl-5-amino-4-imidazolecarboxamide formyltransferase (EC 2.1.2.3), encoded by QQQ94206.1.
- H2O + IMP ⇌ FAICAR in the cytosol. IMP 1,2-hydrolase (decyclizing) (EC 2.1.2.3, 3.5.4.10), encoded by QQQ94207.1.
- H2O + ATP + L-Glutamine + N-Formyl-GAR → ADP + Phosphate + L-Glutamate + H+ + 5'-Phosphoribosylformylglycinamidine in the cytosol. 5'-Phosphoribosylformylglycinamide:L-glutamine amido-ligase (ADP-forming) (EC 6.3.5.3), encoded by QQQ94171.1 and QQQ94171.1.
- 5'-Phosphoribosylformylglycinamidine + ATP → AIR + ADP + Phosphate + H+ in the cytosol. 2-(Formamido)-N1-(5-phosphoribosyl)acetamidine cyclo-ligase (ADP-forming) (EC 6.3.3.1), encoded by QQQ93810.1.
- PRPP + XAN → PPi + H+ + XMP in the cytosol. XMP:pyrophosphate phosphoribosyltransferase (EC 2.4.2.22, 2.4.2.8), encoded by QQQ94187.1.
- H2O + XMP → Phosphate + Xanthosine in the cytosol. Xanthosine 5'-phosphate phosphohydrolase (EC 3.1.3.5), encoded by QQQ93984.1 or QQQ91618.1.
- Phosphate + Xanthosine ⇌ XAN + Ribose 1-phosphate in the cytosol. Xanthosine:orthophosphate ribosyltransferase (EC 2.4.2.-, 2.4.2.1), encoded by QQQ91909.1.
- Phosphate + Inosine ⇌ Ribose 1-phosphate + HYXN in the cytosol. inosine:phosphate alpha-D-ribosyltransferase (EC 2.4.2.1, 2.4.2.15), encoded by QQQ91909.1.
- Deoxyinosine + Phosphate ⇌ HYXN + deoxyribose-1-phosphate in the cytosol. Deoxyinosine:orthophosphate ribosyltransferase (EC 2.4.2.1, 2.4.2.4), encoded by QQQ91909.1.
- Deoxyadenosine + Phosphate ⇌ Adenine + deoxyribose-1-phosphate in the cytosol. Deoxyadenosine:orthophosphate ribosyltransferase (EC 2.4.2.1), encoded by QQQ91909.1.
- H2O + H+ + Adenine → NH3 + HYXN in the cytosol. Adenine aminohydrolase (EC 3.5.4.2), encoded by QQQ94017.1 or QQQ91869.1.
- Phosphate + Adenosine ⇌ Adenine + Ribose 1-phosphate in the cytosol. Adenosine:phosphate alpha-D-ribosyltransferase (EC 2.4.2.1), encoded by QQQ91909.1.
- H2O + NAD + IMP ⇌ NADH + H+ + XMP in the cytosol. IMP:NAD+ oxidoreductase (EC 1.1.1.205), encoded by QQQ94522.1 or QQQ92600.1.
- H2O + IMP → Phosphate + Inosine in the cytosol. Inosine 5'-monophosphate phosphohydrolase (EC 3.1.3.5, 3.1.3.99), encoded by QQQ91618.1 or QQQ93984.1.
- Guanosine 3',5'-bis(diphosphate) + H2O → GDP + PPi in the cytosol. guanosine-3',5'-bis(diphosphate) 3'-diphosphohydrolase (EC 3.1.7.2), encoded by QQQ93602.1.
- ITP + H2O → PPi + 2 H+ + IMP in the cytosol. Inosine 5'-triphosphate pyrophosphohydrolase (EC 3.6.1.-, 3.6.1.19, 3.6.1.8), encoded by QQQ91754.1.
- ATP + AMP + H+ ⇌ 2 ADP in the cytosol. ATP:AMP phosphotransferase (EC 2.7.4.3), encoded by QQQ94610.1.
- dGMP + H2O → Deoxyguanosine + Phosphate in the cytosol. 2'-Deoxyguanosine 5'-monophosphate phosphohydrolase (EC 3.1.3.5), encoded by QQQ93984.1 or QQQ91618.1.
- GTP + trdrd → H2O + dGTP + trdox in the cytosol. 2'-Deoxyguanosine 5'-triphosphate:oxydized-thioredoxin 2'-oxidoreductase (EC 1.17.4.2), encoded by QQQ91802.1 or QQQ94265.1.
- dGTP + Pyruvate ⇌ dGDP + Phosphoenolpyruvate + H+ in the cytosol. dGTP:pyruvate 2-O-phosphotransferase (EC 2.7.1.40), encoded by QQQ94060.1.
- Pyruvate + dATP ⇌ Phosphoenolpyruvate + H+ + dADP in the cytosol. dATP:pyruvate 2-O-phosphotransferase (EC 2.7.1.40), encoded by QQQ94060.1.
- dAMP + ATP + H+ ⇌ ADP + dADP in the cytosol. ATP:dAMP phosphotransferase (EC 2.7.4.11, 2.7.4.3), encoded by QQQ94610.1.
- ATP + H+ + dGMP ⇌ ADP + dGDP in the cytosol. ATP:(d)GMP phosphotransferase (EC 2.7.4.12, 2.7.4.8), encoded by QQQ93249.1.
- H2O + AMP → Adenosine + Phosphate in the cytosol. Adenosine 5'-monophosphate phosphohydrolase (EC 3.1.3.5), encoded by QQQ91618.1.
- H2O + H+ + Adenosine → NH3 + Inosine in the cytosol. Adenosine aminohydrolase (EC 3.5.4.4), encoded by QQQ93649.1.
- AppppA + H2O ⇌ ATP + AMP + H+ in the cytosol. P1,P4-bis(5'-adenosyl)-tetraphosphate adenylohydrolase (EC 3.6.1.17, 3.6.1.61), encoded by QQQ92924.1.
- 5-phosphoribosyl-5-carboxyaminoimidazole ⇌ 5'-Phosphoribosyl-4-carboxy-5-aminoimidazole in the cytosol. 5-carboxyamino-1-(5-phospho-D-ribosyl)imidazole carboxymutase (EC 5.4.99.18), encoded by QQQ93811.1.
- 5'-Phosphoribosyl-4-carboxy-5-aminoimidazole + ATP + L-Aspartate → SAICAR + ADP + Phosphate + H+ in the cytosol. 1-(5-Phosphoribosyl)-5-amino-4-carboxyimidazole:L-aspartate ligase (ADP-forming) (EC 6.3.2.6), encoded by QQQ94477.1.
- ADPribose + H2O → AMP + 2 H+ + ribose-5-phosphate in the cytosol. ADPribose ribophosphohydrolase (EC 3.6.1.-, 3.6.1.13, 3.6.1.21), encoded by QQQ91716.1.
- ADP + trdrd → H2O + dADP + trdox in the cytosol. 2'-Deoxyadenosine 5'-diphosphate:oxidized-thioredoxin 2'-oxidoreductase (EC 1.17.4.1), encoded by QQQ92381.1 or QQQ95590.1.
- Pyruvate + GTP → GDP + Phosphoenolpyruvate + H+ in the cytosol. GTP:pyruvate 2-O-phosphotransferase (EC 2.7.1.40), encoded by QQQ94060.1.
- ATP + GTP → Guanosine 5'-triphosphate,3'-diphosphate + AMP + 2 H+ in the cytosol. ATP:GTP 3'-diphosphotransferase (EC 2.7.6.5), encoded by QQQ93602.1 or QQQ93763.1 or QQQ94653.1 or QQQ92943.1 or QQQ91200.1.
- ATP → cAMP + PPi + H+ in the cytosol. ATP diphosphate-lyase (cyclizing; 3',5'-cyclic-AMP-forming) (EC 4.6.1.1), encoded by QQQ93908.1.
- H2O + GTP → Phosphate + GDP + H+ in the cytosol. GTP phosphohydrolase (vesicle-releasing) (EC 3.6.1.15, 3.6.1.5, 3.6.5.1), encoded by QQQ92301.1.
- H2O + dAMP → Phosphate + Deoxyadenosine in the cytosol. 2'-Deoxyadenosine 5'-monophosphate phosphohydrolase (EC 3.1.3.5), encoded by QQQ93984.1 or QQQ91618.1.
- H2O + H+ + Deoxyadenosine → NH3 + Deoxyinosine in the cytosol. Deoxyadenosine aminohydrolase (EC 3.5.4.4), encoded by QQQ93649.1.
- GDP + trdrd → H2O + dGDP + trdox in the cytosol. 2'-Deoxyguanosine 5'-diphosphate:oxidized-thioredoxin 2'-oxidoreductase (EC 1.17.4.1), encoded by QQQ92381.1 or QQQ91394.1 or QQQ93430.1 or QQQ93702.1 or QQQ95590.1.
- ATP + CO2 + NH3 ⇌ ADP + 2 H+ + Carbamoylphosphate in the cytosol. ATP:carbamate phosphotransferase (EC 2.7.2.2), encoded by QQQ92292.1.
- dITP + H2O → dIMP + PPi + 2 H+ in the cytosol. 2'-Deoxyinosine-5'-triphosphate pyrophosphohydrolase (EC 3.6.1.-, 3.6.1.19), encoded by QQQ91754.1.
- ATP + trdrd → H2O + dATP + trdox in the cytosol. 2'-Deoxyadenosine 5'-triphosphate:oxydized-thioredoxin 2'-oxidoreductase (EC 1.17.4.2), encoded by QQQ91802.1 or QQQ94265.1.
- 5-Hydroxy-2-oxo-4-ureido-2,5-dihydro-1H-imidazole-5-carboxylate → (R)-Allantoin + CO2 in the cytosol. rxn04457, no gene assigned.
- ATP + GDP → ADP + GTP in the cytosol. ATP:GDP phosphotransferase (EC 2.7.4.6), no gene assigned.